Pathway: Metabolic pathways - Streptomyces viridosporus (part 9 of 9)
KEGG pathway svd01100
Organism: Streptomyces viridosporus (Prokaryotes > Bacteria > Actinomycetota > Streptomyces)
Genes are placed on KEGG's reference pathway by orthology. The organism may not use every step.

[Further reactions]
- Deoxycytidine <=> dCMP. dCMP + H2O <=> Deoxycytidine + Orthophosphate (R01664, EC 3.1.3.5). Catalysed by 5'-nucleotidase: CP969_18735; 5'-nucleotidase: CP969_15290.
- Pyridoxal <=> Pyridoxine. Pyridoxine + NADP+ <=> Pyridoxal + NADPH + H+ (R01708, EC 1.1.1.65). Catalysed by pyridoxine 4-dehydrogenase: CP969_18050.
- Pyridoxal <=> Pyridoxamine. Pyridoxamine + H2O + Oxygen <=> Pyridoxal + Ammonia + Hydrogen peroxide (R01710, EC 1.4.3.5). Catalysed by pyridoxamine 5'-phosphate oxidase: CP969_17615, pdxH.
- Pyridoxal <=> Pyridoxine. Pyridoxine + Oxygen <=> Pyridoxal + Hydrogen peroxide (R01711, EC 1.4.3.5). Catalysed by pyridoxamine 5'-phosphate oxidase: CP969_17615, pdxH.
- (R)-S-Lactoylglutathione <=> (R)-Lactate. (R)-S-Lactoylglutathione + H2O <=> Glutathione + (R)-Lactate (R01736, EC 3.1.2.6). Catalysed by hydroxyacylglutathione hydrolase: CP969_02420, CP969_02465, CP969_04000, CP969_08480.
- O-Acetyl-L-homoserine <=> L-Homoserine. Acetyl-CoA + L-Homoserine <=> CoA + O-Acetyl-L-homoserine (R01776, EC 2.3.1.31). Catalysed by homoserine O-acetyltransferase/O-succinyltransferase: CP969_32720.
- Quinate <=> 3-Dehydroquinate. Quinate + NAD+ <=> 3-Dehydroquinate + NADH + H+ (R01872, EC 1.1.1.24). Catalysed by quinate/shikimate dehydrogenase (NAD+): CP969_31915.
- O-Acetyl-L-homoserine <=> L-Homocysteine. O-Acetyl-L-homoserine + Thiosulfate + Thioredoxin + H+ <=> L-Homocysteine + Sulfite + Thioredoxin disulfide + Acetate (R02026). Catalysed by cystathionine gamma-synthase: CP969_24340; O-acetylhomoserine (thiol)-lyase: CP969_32725.
- Imidazole-4-acetaldehyde <=> Imidazole-4-acetate. Imidazole-4-acetaldehyde + NAD+ + H2O <=> Imidazole-4-acetate + NADH + H+ (R04065, EC 1.2.1.3). Catalysed by aldehyde dehydrogenase (NAD+): CP969_01290, CP969_09510, CP969_21700, CP969_24200.
- N-Methylhistamine <=> Methylimidazole acetaldehyde. N-Methylhistamine + H2O + Oxygen <=> Methylimidazole acetaldehyde + Ammonia + Hydrogen peroxide (R04674, EC 1.4.3.4). Catalysed by monoamine oxidase: CP969_03170.
- Mannitol <=> D-Mannitol 1-phosphate. D-Mannitol 1-phosphate + H2O <=> Mannitol + Orthophosphate (R02167, EC 3.1.3.22). Catalysed by mannitol-1-/sugar-/sorbitol-6-phosphatase: CP969_08785, CP969_12855.
- Nicotinamide-beta-riboside <=> Nicotinamide. Nicotinamide-beta-riboside + Orthophosphate <=> Nicotinamide + alpha-D-Ribose 1-phosphate (R02294, EC 2.4.2.1). Catalysed by purine-nucleoside phosphorylase: CP969_24220.
- Nicotinamide-beta-riboside <=> Nicotinamide D-ribonucleotide. Nicotinamide D-ribonucleotide + H2O <=> Nicotinamide-beta-riboside + Orthophosphate (R02323, EC 3.1.3.5). Catalysed by 5'-nucleotidase: CP969_18735; 5'-nucleotidase: CP969_15290.
- Nicotinamide D-ribonucleotide <=> NAD+. ATP + Nicotinamide D-ribonucleotide <=> Diphosphate + NAD+ (R00137, EC 2.7.7.18). Catalysed by nicotinate-nucleotide adenylyltransferase: CP969_14005.
- Nicotinamide D-ribonucleotide <=> Nicotinate D-ribonucleotide. Nicotinamide D-ribonucleotide + H2O <=> Nicotinate D-ribonucleotide + Ammonia (R02322, EC 3.5.1.42). Catalysed by nicotinamide-nucleotide amidase: CP969_27670.
- Deoxycytidine <=> Deoxyuridine. Deoxycytidine + H2O <=> Deoxyuridine + Ammonia (R02485, EC 3.5.4.5). Catalysed by cytidine deaminase: CP969_24100.
- Deoxyuridine <=> dUMP. ATP + Deoxyuridine <=> ADP + dUMP (R02099, EC 2.7.1.21). Catalysed by thymidine kinase: CP969_28085.
- Deoxyuridine <=> dUMP. dUMP + H2O <=> Deoxyuridine + Orthophosphate (R02102, EC 3.1.3.5). Catalysed by 5'-nucleotidase: CP969_18735; 5'-nucleotidase: CP969_15290.
- Deoxyuridine <=> Uracil. Deoxyuridine + Orthophosphate <=> Uracil + 2-Deoxy-D-ribose 1-phosphate (R02484, EC 2.4.2.4, 2.4.2.1). Catalysed by thymidine phosphorylase: CP969_24105; purine-nucleoside phosphorylase: CP969_24220.
- (R)-S-Lactoylglutathione <=> Methylglyoxal. (R)-S-Lactoylglutathione <=> Glutathione + Methylglyoxal (R02530, EC 4.4.1.5). Catalysed by lactoylglutathione lyase: CP969_14335.
- beta-D-Fructose 6-phosphate <=> alpha-D-Glucose 6-phosphate. alpha-D-Glucose 6-phosphate <=> beta-D-Fructose 6-phosphate (R02740, EC 5.3.1.9). Catalysed by glucose-6-phosphate isomerase: CP969_10785, CP969_31935.
- 2-Deoxy-D-ribose 5-phosphate <=> D-Glyceraldehyde 3-phosphate. 2-Deoxy-D-ribose 5-phosphate <=> D-Glyceraldehyde 3-phosphate + Acetaldehyde (R01066, EC 4.1.2.4). Catalysed by deoxyribose-phosphate aldolase: deoC (CP969_10165), deoC (CP969_24205).
- 2-Deoxy-D-ribose 5-phosphate <=> Deoxyribose. 2-Deoxy-D-ribose 5-phosphate + ADP <=> Deoxyribose + ATP (R02750, EC 2.7.1.15). Catalysed by ribokinase: CP969_10190, rbsK.
- 3-Oxoacyl-[acyl-carrier protein] <=> (3R)-3-Hydroxyacyl-[acyl-carrier protein]. (3R)-3-Hydroxyacyl-[acyl-carrier protein] + NADP+ <=> 3-Oxoacyl-[acyl-carrier protein] + NADPH + H+ (R02767, EC 1.1.1.100). Catalysed by 3-oxoacyl-[acyl-carrier protein] reductase: CP969_01190, CP969_02530, CP969_04210, CP969_07465, CP969_07720, fabG, CP969_10155, CP969_20500, CP969_22490, CP969_30495.
- (3R)-3-Hydroxyacyl-[acyl-carrier protein] <=> trans-2,3-Dehydroacyl-[acyl-carrier protein]. (3R)-3-Hydroxyacyl-[acyl-carrier protein] <=> trans-2,3-Dehydroacyl-[acyl-carrier protein] + H2O (R10208, EC 4.2.1.59). Catalysed by 3-hydroxyacyl-[acyl-carrier-protein] dehydratase: CP969_30060, CP969_30065.
- UDP-N-acetylmuramoyl-L-alanine <=> UDP-N-acetylmuramoyl-L-alanyl-D-glutamate. ATP + UDP-N-acetylmuramoyl-L-alanine + D-Glutamate <=> ADP + Orthophosphate + UDP-N-acetylmuramoyl-L-alanyl-D-glutamate (R02783, EC 6.3.2.9). Catalysed by UDP-N-acetylmuramoylalanine--D-glutamate ligase: CP969_11525.
- UDP-N-acetylmuramoyl-L-alanyl-gamma-D-glutamyl-L-lysine <=> UDPMurNAc(oyl-L-Ala-D-gamma-Glu-L-Lys-D-Ala-D-Ala). ATP + UDP-N-acetylmuramoyl-L-alanyl-gamma-D-glutamyl-L-lysine + D-Alanyl-D-alanine <=> ADP + Orthophosphate + UDPMurNAc(oyl-L-Ala-D-gamma-Glu-L-Lys-D-Ala-D-Ala) (R04573, EC 6.3.2.10). Catalysed by UDP-N-acetylmuramoyl-tripeptide--D-alanyl-D-alanine ligase: murF.
- UDPMurNAc(oyl-L-Ala-D-gamma-Glu-L-Lys-D-Ala-D-Ala) <=> MurAc(oyl-L-Ala-D-gamma-Glu-L-Lys-D-Ala-D-Ala)-diphospho-undecaprenol. UDPMurNAc(oyl-L-Ala-D-gamma-Glu-L-Lys-D-Ala-D-Ala) + di-trans,poly-cis-Undecaprenyl phosphate <=> UMP + MurAc(oyl-L-Ala-D-gamma-Glu-L-Lys-D-Ala-D-Ala)-diphospho-undecaprenol (R05629, EC 2.7.8.13). Catalysed by phospho-N-acetylmuramoyl-pentapeptide-transferase: CP969_11530.
- MurAc(oyl-L-Ala-D-gamma-Glu-L-Lys-D-Ala-D-Ala)-diphospho-undecaprenol <=> Undecaprenyl-diphospho-N-acetylmuramoyl-(N-acetylglucosamine)-L-alanyl-gamma-D-glutamyl-L-lysyl-D-alanyl-D-alanine. MurAc(oyl-L-Ala-D-gamma-Glu-L-Lys-D-Ala-D-Ala)-diphospho-undecaprenol + UDP-N-acetyl-alpha-D-glucosamine <=> Undecaprenyl-diphospho-N-acetylmuramoyl-(N-acetylglucosamine)-L-alanyl-gamma-D-glutamyl-L-lysyl-D-alanyl-D-alanine + UDP (R05662, EC 2.4.1.227). Catalysed by UDP-N-acetylglucosamine--N-acetylmuramyl-(pentapeptide) pyrophosphoryl-undecaprenol N-acetylglucosamine transferase: murG.
- Undecaprenyl-diphospho-N-acetylmuramoyl-(N-acetylglucosamine)-L-alanyl-gamma-D-glutamyl-L-lysyl-D-alanyl-D-alanine <=> Undecaprenyl-diphospho-N-acetylmuramoyl-(N-acetylglucosamine)-L-alanyl-D-isoglutaminyl-L-lysyl-D-alanyl-D-alanine. ATP + Undecaprenyl-diphospho-N-acetylmuramoyl-(N-acetylglucosamine)-L-alanyl-gamma-D-glutamyl-L-lysyl-D-alanyl-D-alanine + Ammonia <=> ADP + Orthophosphate + Undecaprenyl-diphospho-N-acetylmuramoyl-(N-acetylglucosamine)-L-alanyl-D-isoglutaminyl-L-lysyl-D-alanyl-D-alanine (R05030, EC 6.3.5.13). Catalysed by lipid II isoglutaminyl synthase (glutamine-hydrolysing): CP969_07205; lipid II isoglutaminyl synthase (glutamine-hydrolysing): CP969_07200.
- XTP <=> Xanthosine 5'-phosphate. XTP + H2O <=> Xanthosine 5'-phosphate + Diphosphate (R02720, EC 3.6.1.66). Catalysed by XTP/dITP diphosphohydrolase: rdgB.
- 5-Hydroxyindoleacetaldehyde <=> Serotonin. Serotonin + H2O + Oxygen <=> 5-Hydroxyindoleacetaldehyde + Ammonia + Hydrogen peroxide (R02908, EC 1.4.3.4). Catalysed by monoamine oxidase: CP969_03170.
- Pantetheine <=> Pantetheine 4'-phosphate. ATP + Pantetheine <=> ADP + Pantetheine 4'-phosphate (R02971, EC 2.7.1.33). Catalysed by type I pantothenate kinase: CP969_23305; type III pantothenate kinase: CP969_21875.
- UDP-N-acetylmuramoyl-L-alanine <=> UDP-N-acetylmuramate. ATP + UDP-N-acetylmuramate + L-Alanine <=> ADP + Orthophosphate + UDP-N-acetylmuramoyl-L-alanine (R03193, EC 6.3.2.8). Catalysed by UDP-N-acetylmuramate--alanine ligase: CP969_29330.
- O-Acetyl-L-homoserine <=> L-Cystathionine. O-Acetyl-L-homoserine + L-Cysteine <=> L-Cystathionine + Acetate (R03217, EC 2.5.1.48). Catalysed by cystathionine gamma-synthase: CP969_24340.
- 4-Trimethylammoniobutanal <=> 4-Trimethylammoniobutanoate. 4-Trimethylammoniobutanal + NAD+ + H2O <=> 4-Trimethylammoniobutanoate + NADH + H+ (R03283, EC 1.2.1.3). Catalysed by aldehyde dehydrogenase (NAD+): CP969_01290, CP969_09510, CP969_21700, CP969_24200.
- 3-Hydroxyphenylacetate <=> 3,4-Dihydroxyphenylacetate. 3-Hydroxyphenylacetate + Oxygen + NADH + H+ <=> 3,4-Dihydroxyphenylacetate + NAD+ + H2O (R03299, EC 1.14.14.9). Catalysed by anthranilate 3-monooxygenase (FAD) / 4-hydroxyphenylacetate 3-monooxygenase: CP969_28360.
- 2-Carboxy-2,5-dihydro-5-oxofuran-2-acetate <=> 3-Carboxy-cis,cis-muconate (R03307, EC 5.5.1.2). Catalysed by 3-carboxy-cis,cis-muconate cycloisomerase: pcaB (CP969_32025).
- 3-Carboxy-cis,cis-muconate <=> 3,4-Dihydroxybenzoate. 3,4-Dihydroxybenzoate + Oxygen <=> 3-Carboxy-cis,cis-muconate (R01631, EC 1.13.11.3). Catalysed by protocatechuate 3,4-dioxygenase, alpha subunit: pcaG (CP969_32030); protocatechuate 3,4-dioxygenase, beta subunit: pcaH (CP969_32035).
- 3-(2,3-Dihydroxyphenyl)propanoate <=> 2-Hydroxy-6-oxonona-2,4-diene-1,9-dioate. 3-(2,3-Dihydroxyphenyl)propanoate + Oxygen <=> 2-Hydroxy-6-oxonona-2,4-diene-1,9-dioate (R04376, EC 1.13.11.16). Catalysed by 2,3-dihydroxyphenylpropionate 1,2-dioxygenase: CP969_02215.
- 2-Carboxy-2,5-dihydro-5-oxofuran-2-acetate <=> 2-Oxo-2,3-dihydrofuran-5-acetate. 2-Carboxy-2,5-dihydro-5-oxofuran-2-acetate <=> 2-Oxo-2,3-dihydrofuran-5-acetate + CO2 (R03470, EC 4.1.1.44). Catalysed by 3-oxoadipate enol-lactonase / 4-carboxymuconolactone decarboxylase: CP969_02175, CP969_30605, pcaD.
- Carbamate <=> Carbamoyl phosphate. ATP + Carbamate <=> ADP + Carbamoyl phosphate (R01395, EC 6.3.5.5). Catalysed by carbamoyl-phosphate synthase large subunit: CP969_08350; carbamoyl-phosphate synthase small subunit: CP969_08355.
- D-Allose 6-phosphate <=> D-Allulose 6-phosphate (R09030, EC 5.3.1.6). Catalysed by ribose 5-phosphate isomerase B: CP969_07280, CP969_14270.
- L-Selenocysteine <=> L-Alanine + Hydrogen selenide. L-Selenocysteine + Reduced acceptor <=> Hydrogen selenide + L-Alanine + Acceptor (R03599, EC 4.4.1.16). Catalysed by cysteine desulfurase / selenocysteine lyase: CP969_10640.
- 5,6-Dihydroxyindole <=> Indole-5,6-quinone. 2 5,6-Dihydroxyindole + Oxygen <=> 2 Indole-5,6-quinone + 2 H2O (R04884, EC 1.14.18.1). Catalysed by tyrosinase: CP969_14720.
- Aminoacetone <=> Methylglyoxal. Aminoacetone + H2O + Oxygen <=> Methylglyoxal + Ammonia + Hydrogen peroxide (R02529, EC 1.4.3.4). Catalysed by monoamine oxidase: CP969_03170.
- Phylloquinone <=> Phylloquinol. Phylloquinone + NADH + H+ <=> Phylloquinol + NAD+ (R03816, EC 1.6.5.2). Catalysed by NAD(P)H dehydrogenase (quinone): CP969_22765.
- Glutaminyl-tRNA <=> L-Glutamyl-tRNA(Gln). Glutaminyl-tRNA + L-Glutamate + Orthophosphate + ADP <=> L-Glutamyl-tRNA(Gln) + L-Glutamine + ATP + H2O (R03905, EC 6.3.5.7). Catalysed by aspartyl-tRNA(Asn)/glutamyl-tRNA(Gln) amidotransferase subunit A: CP969_15200, gatA (CP969_26585); aspartyl-tRNA(Asn)/glutamyl-tRNA(Gln) amidotransferase subunit B: gatB (CP969_26595); aspartyl-tRNA(Asn)/glutamyl-tRNA(Gln) amidotransferase subunit C: CP969_26580.
- 3-Hydroxyisovaleryl-CoA <=> 3-Methylcrotonyl-CoA. 3-Hydroxyisovaleryl-CoA <=> 3-Methylcrotonyl-CoA + H2O (R04137, EC 4.2.1.17). Catalysed by enoyl-CoA hydratase: CP969_26400; 3-hydroxyacyl-CoA dehydrogenase / enoyl-CoA hydratase / 3-hydroxybutyryl-CoA epimerase: CP969_32175.
- Globoside <=> alpha-D-Galactosyl-(1->4)-beta-D-galactosyl-(1->4)-beta-D-glucosyl-(1<->1)-ceramide. alpha-D-Galactosyl-(1->4)-beta-D-galactosyl-(1->4)-beta-D-glucosyl-(1<->1)-ceramide + N-Acetyl-D-galactosamine <=> Globoside + H2O (R04184, EC 3.2.1.52). Catalysed by hexosaminidase: CP969_15875, CP969_23965.
- alpha-D-Galactosyl-(1->4)-beta-D-galactosyl-(1->4)-beta-D-glucosyl-(1<->1)-ceramide <=> Lactosylceramide. alpha-D-Galactosyl-(1->4)-beta-D-galactosyl-(1->4)-beta-D-glucosyl-(1<->1)-ceramide + H2O <=> D-Galactose + Lactosylceramide (R03618, EC 3.2.1.22). Catalysed by alpha-galactosidase: CP969_32360.
- (2S,3S)-3-Hydroxy-2-methylbutanoyl-CoA <=> 2-Methylacetoacetyl-CoA. (2S,3S)-3-Hydroxy-2-methylbutanoyl-CoA + NAD+ <=> 2-Methylacetoacetyl-CoA + NADH + H+ (R04203, EC 1.1.1.35). Catalysed by 3-hydroxyacyl-CoA dehydrogenase / enoyl-CoA hydratase / 3-hydroxybutyryl-CoA epimerase: CP969_32175.
- (2S,3S)-3-Hydroxy-2-methylbutanoyl-CoA <=> 2-Methylbut-2-enoyl-CoA. (2S,3S)-3-Hydroxy-2-methylbutanoyl-CoA <=> 2-Methylbut-2-enoyl-CoA + H2O (R04204, EC 4.2.1.17). Catalysed by enoyl-CoA hydratase: CP969_26400; 3-hydroxyacyl-CoA dehydrogenase / enoyl-CoA hydratase / 3-hydroxybutyryl-CoA epimerase: CP969_32175.
- 2-Methylbut-2-enoyl-CoA <=> (S)-2-Methylbutanoyl-CoA. (S)-2-Methylbutanoyl-CoA + Acceptor <=> 2-Methylbut-2-enoyl-CoA + Reduced acceptor (R03172, EC 1.3.8.5, 1.3.8.7). Catalysed by acyl-CoA dehydrogenase: CP969_04160, CP969_04270, CP969_09445, CP969_28670; short-chain 2-methylacyl-CoA dehydrogenase: CP969_15010.
- 2-Pyrone-4,6-dicarboxylate <=> (1E)-4-Oxobut-1-ene-1,2,4-tricarboxylate. 2-Pyrone-4,6-dicarboxylate + H2O <=> (1E)-4-Oxobut-1-ene-1,2,4-tricarboxylate (R04277, EC 3.1.1.57). Catalysed by 2-pyrone-4,6-dicarboxylate lactonase: CP969_30940.
- (1E)-4-Oxobut-1-ene-1,2,4-tricarboxylate <=> (1E,3E)-4-Hydroxybuta-1,3-diene-1,2,4-tricarboxylate (R07839, EC 5.3.2.8). Catalysed by 4-oxalomesaconate tautomerase: CP969_30925.
- 4-Hydroxyphenylethanol <=> 4-Hydroxyphenylacetaldehyde. 4-Hydroxyphenylethanol + NAD+ <=> 4-Hydroxyphenylacetaldehyde + NADH + H+ (R04304, EC 1.1.1.90). Catalysed by aryl-alcohol dehydrogenase: CP969_23455.
- 4-Carboxy-4-hydroxy-2-oxoadipate <=> (1E)-4-Oxobut-1-ene-1,2,4-tricarboxylate. 4-Carboxy-4-hydroxy-2-oxoadipate <=> (1E)-4-Oxobut-1-ene-1,2,4-tricarboxylate + H2O (R04478, EC 4.2.1.83). Catalysed by 4-oxalmesaconate hydratase: CP969_30930.
- N-Acetyl-D-galactosaminyl-(N-acetylneuraminyl)-D-galactosyl-D-glucosylceramide <=> GM3. N-Acetyl-D-galactosaminyl-(N-acetylneuraminyl)-D-galactosyl-D-glucosylceramide + H2O <=> GM3 + N-Acetyl-D-galactosamine (R04586, EC 3.2.1.52). Catalysed by hexosaminidase: CP969_15875, CP969_23965.
- GM3 <=> Lactosylceramide. Lactosylceramide + N-Acetylneuraminate <=> GM3 + H2O (R03491, EC 3.2.1.18). Catalysed by sialidase-1: CP969_30755.
- 3-(3-Hydroxyphenyl)propanoic acid <=> 3-(2,3-Dihydroxyphenyl)propanoate. 3-(3-Hydroxyphenyl)propanoic acid + Oxygen + NADH + H+ <=> 3-(2,3-Dihydroxyphenyl)propanoate + H2O + NAD+ (R06786, EC 1.14.13.127). Catalysed by 3-(3-hydroxy-phenyl)propionate hydroxylase: CP969_27750.
- Phenylpropanoate <=> cis-3-(Carboxy-ethyl)-3,5-cyclo-hexadiene-1,2-diol. Phenylpropanoate + Oxygen + NADH + H+ <=> cis-3-(Carboxy-ethyl)-3,5-cyclo-hexadiene-1,2-diol + NAD+ (R06782, EC 1.14.12.19). Catalysed by 3-phenylpropionate/trans-cinnamate dioxygenase ferredoxin reductase component: CP969_11635, CP969_13520; 3-phenylpropionate/trans-cinnamate dioxygenase ferredoxin component: CP969_10650.
- 5-Hydroxyindoleacetaldehyde <=> 5-Hydroxyindoleacetate. 5-Hydroxyindoleacetaldehyde + NAD+ + H2O <=> 5-Hydroxyindoleacetate + H+ + NADH (R04903, EC 1.2.1.3). Catalysed by aldehyde dehydrogenase (NAD+): CP969_01290, CP969_09510, CP969_21700, CP969_24200.
- 5-Hydroxykynurenamine <=> 4,6-Dihydroxyquinoline. 5-Hydroxykynurenamine + H2O + Oxygen <=> 4,6-Dihydroxyquinoline + Ammonia + Hydrogen peroxide + H2O (R04908, EC 1.4.3.4). Catalysed by monoamine oxidase: CP969_03170.
- 5-Hydroxykynurenamine <=> 5-Hydroxykynurenine. 5-Hydroxykynurenamine + CO2 <=> 5-Hydroxykynurenine (R04909, EC 4.1.1.28). Catalysed by aromatic-L-amino-acid/L-tryptophan decarboxylase: CP969_01550.
- Se-Methyl-L-selenocysteine <=> Methaneselenol. Se-Methyl-L-selenocysteine + H2O <=> Pyruvate + Ammonia + Methaneselenol (R09366, EC 4.4.1.1). Catalysed by cystathionine gamma-lyase: CP969_19700.
- L-Selenocysteine <=> L-Selenocystathionine. O-Phosphorylhomoserine + L-Selenocysteine <=> L-Selenocystathionine + Orthophosphate (R04944, EC 2.5.1.48). Catalysed by cystathionine gamma-synthase: CP969_24340.
- Selenohomocysteine <=> L-Selenomethionine. Selenohomocysteine + 5-Methyltetrahydropteroyltri-L-glutamate <=> L-Selenomethionine + Tetrahydropteroyltri-L-glutamate (R09365, EC 2.1.1.13). Catalysed by 5-methyltetrahydrofolate--homocysteine methyltransferase: metH.
- L-Selenomethionine <=> Methaneselenol. L-Selenomethionine + H2O <=> Methaneselenol + Ammonia + 2-Oxobutanoate (R04770, EC 4.4.1.1, 4.4.1.11). Catalysed by cystathionine gamma-lyase: CP969_19700; methionine-gamma-lyase: CP969_07450.
- L-Selenomethionine <=> Selenomethionyl-tRNA(Met). ATP + L-Selenomethionine + tRNA(Met) <=> AMP + Diphosphate + Selenomethionyl-tRNA(Met) (R04773, EC 6.1.1.10). Catalysed by methionyl-tRNA synthetase: CP969_20330.
- L-Selenocysteine <=> L-Selenocystathionine. O-Succinyl-L-homoserine + L-Selenocysteine <=> L-Selenocystathionine + Succinate (R04946, EC 2.5.1.48). Catalysed by cystathionine gamma-synthase: CP969_24340.
- GA2 <=> Lactosylceramide. GA2 + H2O <=> Lactosylceramide + N-Acetyl-D-galactosamine (R03492, EC 3.2.1.52). Catalysed by hexosaminidase: CP969_15875, CP969_23965.
- trans-3-Chloroacrylic acid <=> trans-3-Chloroallyl aldehyde. trans-3-Chloroallyl aldehyde + H2O <=> trans-3-Chloroacrylic acid + 2 H+ (R05237, EC 1.2.1.3). Catalysed by aldehyde dehydrogenase (NAD+): CP969_01290, CP969_09510, CP969_21700, CP969_24200.
- trans-3-Chloroallyl aldehyde <=> trans-3-Chloro-2-propene-1-ol. trans-3-Chloro-2-propene-1-ol + NAD+ <=> trans-3-Chloroallyl aldehyde + NADH + H+ (R05233, EC 1.1.1.1). Catalysed by S-(hydroxymethyl)glutathione dehydrogenase / alcohol dehydrogenase: CP969_04475, CP969_09505.
- cis-3-Chloroacrylic acid <=> cis-3-Chloroallyl aldehyde. cis-3-Chloroallyl aldehyde + H2O <=> cis-3-Chloroacrylic acid + 2 H+ (R05238, EC 1.2.1.3). Catalysed by aldehyde dehydrogenase (NAD+): CP969_01290, CP969_09510, CP969_21700, CP969_24200.
- cis-3-Chloroallyl aldehyde <=> cis-3-Chloro-2-propene-1-ol. cis-3-Chloro-2-propene-1-ol + NAD+ <=> cis-3-Chloroallyl aldehyde + NADH + H+ (R05234, EC 1.1.1.1). Catalysed by S-(hydroxymethyl)glutathione dehydrogenase / alcohol dehydrogenase: CP969_04475, CP969_09505.
- Chloroacetic acid <=> Chloroacetaldehyde. Chloroacetaldehyde + NAD+ + H2O <=> Chloroacetic acid + NADH + H+ (R05286, EC 1.2.1.3). Catalysed by aldehyde dehydrogenase (NAD+): CP969_01290, CP969_09510, CP969_21700, CP969_24200.
- Chloroacetic acid <=> Glycolate. Chloroacetic acid + H2O <=> Glycolate + Hydrochloric acid (R05287, EC 3.8.1.2). Catalysed by 2-haloacid dehalogenase: CP969_00685, CP969_03555.
- Adipate semialdehyde <=> Adipate. Adipate semialdehyde + NADP+ + H2O <=> Adipate + NADPH + H+ (R05099, EC 1.2.1.4). Catalysed by NADP-dependent aldehyde dehydrogenase: CP969_10400, CP969_21185.
- Cobalt-precorrin 3 <=> Cobalt-precorrin 4. Cobalt-precorrin 3 + S-Adenosyl-L-methionine <=> Cobalt-precorrin 4 + S-Adenosyl-L-homocysteine (R05809, EC 2.1.1.131). Catalysed by cobalt-precorrin 5A hydrolase / cobalt-factor III methyltransferase / precorrin-3B C17-methyltransferase: cobJ.
- L-Allothreonine <=> Glycine. L-Allothreonine <=> Glycine + Acetaldehyde (R06171, EC 4.1.2.48). Catalysed by threonine aldolase: CP969_06770.
- (R)-Lipoate <=> Lipoyl-AMP. ATP + (R)-Lipoate <=> Diphosphate + Lipoyl-AMP (R07770, EC 6.3.1.20). Catalysed by lipoate---protein ligase: CP969_30715.
- 2-Fluorobenzoate <=> 2-Fluorocyclohexadiene-cis,cis-1,2-diol-1-carboxylate. 2-Fluorobenzoate + NADH + H+ + Oxygen <=> 2-Fluorocyclohexadiene-cis,cis-1,2-diol-1-carboxylate + NAD+ (R08100, EC 1.14.12.10). Catalysed by benzoate/toluate 1,2-dioxygenase subunit alpha: benA; benzoate/toluate 1,2-dioxygenase subunit beta: benB; benzoate/toluate 1,2-dioxygenase reductase component: CP969_02125.
- 3-Fluorobenzoate <=> 5-Fluorocyclohexadiene-cis,cis-1,2-diol-1-carboxylate. 3-Fluorobenzoate + NADH + H+ + Oxygen <=> 5-Fluorocyclohexadiene-cis,cis-1,2-diol-1-carboxylate + NAD+ (R08109, EC 1.14.12.10). Catalysed by benzoate/toluate 1,2-dioxygenase subunit alpha: benA; benzoate/toluate 1,2-dioxygenase subunit beta: benB; benzoate/toluate 1,2-dioxygenase reductase component: CP969_02125.
- 4-Fluorocatechol <=> 3-Fluoro-cis,cis-muconate. 4-Fluorocatechol + Oxygen <=> 3-Fluoro-cis,cis-muconate (R08115, EC 1.13.11.1). Catalysed by catechol 1,2-dioxygenase: catA.
- 4-Fluorobenzoate <=> 4-Fluorocyclohexadiene-cis,cis-1,2-diol-1-carboxylate. 4-Fluorobenzoate + NADH + H+ + Oxygen <=> 4-Fluorocyclohexadiene-cis,cis-1,2-diol-1-carboxylate + NAD+ (R08110, EC 1.14.12.10). Catalysed by benzoate/toluate 1,2-dioxygenase subunit alpha: benA; benzoate/toluate 1,2-dioxygenase subunit beta: benB; benzoate/toluate 1,2-dioxygenase reductase component: CP969_02125.
- 1D-chiro-Inositol <=> 1-Keto-D-chiro-inositol. 1D-chiro-Inositol + NAD+ <=> 1-Keto-D-chiro-inositol + NADH + H+ (R09951, EC 1.1.1.369). Catalysed by myo-inositol 2-dehydrogenase / D-chiro-inositol 1-dehydrogenase: CP969_30520, CP969_32630, CP969_32635.
- Linamarin <=> Acetone cyanohydrin. Linamarin + H2O <=> Acetone cyanohydrin + beta-D-Glucose (R10040, EC 3.2.1.21). Catalysed by beta-glucosidase: CP969_27300; beta-glucosidase: CP969_04400, CP969_13770, CP969_15095, CP969_31600.
- Propan-2-ol <=> Acetone. Propan-2-ol + NAD+ <=> Acetone + NADH + H+ (R10703, EC 1.1.1.-). Catalysed by alcohol dehydrogenase: CP969_04035, CP969_05190.
- (S)-2-Aminobutanoate <=> 2-Oxobutanoate. (S)-2-Aminobutanoate + 2-Oxoglutarate <=> 2-Oxobutanoate + L-Glutamate (R10991, EC 2.6.1.42). Catalysed by branched-chain amino acid aminotransferase: CP969_08680, CP969_26705.
- (R)-Lipoate <=> Enzyme N6-(lipoyl)lysine. ATP + (R)-Lipoate + [Lipoyl-carrier protein]-L-lysine <=> Protein N6-(lipoyl)lysine + AMP + Diphosphate (R11143, EC 6.3.1.20). Catalysed by lipoate---protein ligase: CP969_30715.
- (R)-Lipoate <=> Lipoylprotein. ATP + (R)-Lipoate + Glycine cleavage system H <=> Lipoylprotein + AMP + Diphosphate (R12433, EC 6.3.1.20). Catalysed by lipoate---protein ligase: CP969_30715.
- Dihydrolipoate <=> Dihydrolipoyl-AMP. ATP + Dihydrolipoate <=> Dihydrolipoyl-AMP + Diphosphate (R12434). Catalysed by lipoate---protein ligase: CP969_30715.
- Bilirubin <=> Biliverdin. Bilirubin + Oxidised coenzyme F420-(gamma-Glu)n <=> Biliverdin + Reduced coenzyme F420-(gamma-Glu)n (R12481, EC 1.3.98.-). Catalysed by F420H(2)-dependent biliverdin reductase: CP969_06255.
- Daidzin <=> Daidzein. Daidzin + H2O <=> Daidzein + beta-D-Glucose (R13051, EC 3.2.1.21). Catalysed by beta-glucosidase: CP969_27300; beta-glucosidase: CP969_04400, CP969_13770, CP969_15095, CP969_31600.
- Acyl-[acyl-carrier protein] + Malonyl-[acyl-carrier protein] <=> 3-Oxoacyl-[acyl-carrier protein] + CO2 + Acyl-carrier protein (R02768, EC 2.3.1.179). Catalysed by 3-oxoacyl-[acyl-carrier-protein] synthase II: fabF, CP969_29050, CP969_30105, CP969_30115.

[Other genes on the map]
- CP969_16805: acyl-CoA desaturase [K00507; EC 1.14.19.1]
- atpB (CP969_25990): ATP synthase F0 subunit A [K02108]
- CP969_26000: F0F1 ATP synthase subunit B [K02109]
- atpE (CP969_25995): ATP synthase F0 subunit C [K02110]
- CP969_26010: F0F1 ATP synthase subunit alpha [K02111; EC 7.1.2.2, 7.2.2.1]
- atpD (CP969_26020): F0F1 ATP synthase subunit beta [K02112; EC 7.1.2.2, 7.2.2.1]
- CP969_26005: F0F1 ATP synthase subunit delta [K02113]
- CP969_26025: F0F1 ATP synthase subunit epsilon [K02114]
- CP969_26015: F0F1 ATP synthase subunit gamma [K02115]
- ctaD (CP969_04805): cytochrome c oxidase subunit I [K02274; EC 7.1.1.9]
- ctaD (CP969_11880): cytochrome c oxidase subunit I [K02274; EC 7.1.1.9]
- ctaD (CP969_22740): cytochrome c oxidase subunit I [K02274; EC 7.1.1.9]
- ctaD (CP969_25670): cytochrome c oxidase subunit I [K02274; EC 7.1.1.9]
- coxB (CP969_11885): cytochrome c oxidase subunit II [K02275; EC 7.1.1.9]
- CP969_11860: heme-copper oxidase subunit III [K02276; EC 7.1.1.9]
- nagB (CP969_25590): glucosamine-6-phosphate deaminase [K02564; EC 3.5.99.6]
- CP969_11545: penicillin-binding protein 2 [K03587; EC 3.4.16.4]
- CP969_05455: NAD(P)/FAD-dependent oxidoreductase [K03885; EC 1.6.5.9]
- CP969_16605: NAD(P)/FAD-dependent oxidoreductase [K03885; EC 1.6.5.9]
- CP969_18950: NAD(P)/FAD-dependent oxidoreductase [K03885; EC 1.6.5.9]
- CP969_31135: NAD(P)/FAD-dependent oxidoreductase [K03885; EC 1.6.5.9]
- CP969_11855: cystathionine beta-lyase [K03889; EC 7.1.1.8]
- CP969_11850: ubiquinol-cytochrome C reductase [K03890; EC 7.1.1.8]
- CP969_11845: cytochrome bc complex cytochrome b subunit [K03891; EC 7.1.1.8]
- CP969_20050: penicillin-binding protein 2 [K05364]
- CP969_25850: penicillin-binding protein 2 [K05364]
- CP969_24750: penicillin-binding protein [K05366; EC 2.4.99.28, 3.4.16.4]
- mrdA (CP969_14160): penicillin-binding protein 2 [K05515; EC 3.4.16.4]
- CP969_06145: D-alanyl-D-alanine carboxypeptidase [K07258; EC 3.4.16.4]
- CP969_17525: D-alanyl-D-alanine carboxypeptidase [K07258; EC 3.4.16.4]
- CP969_20255: D-alanyl-D-alanine carboxypeptidase [K07258; EC 3.4.16.4]
- CP969_23910: DUF5136 domain-containing protein [K07258; EC 3.4.16.4]
- dacB (CP969_21750): D-alanyl-D-alanine carboxypeptidase/D-alanyl-D-alanine-endopeptidase [K07259; EC 3.4.16.4, 3.4.21.-]
- CP969_32980: hypothetical protein [K14340; EC 2.4.1.-]
- CP969_23620: DoxX family membrane protein [K16937; EC 1.8.5.2]
- CP969_11875: cytochrome c oxidase subunit 4 [K27109; EC 7.1.1.9]

[Modules complete in this genome]
- Valine/isoleucine biosynthesis, pyruvate => valine / 2-oxobutanoate => isoleucine (M00019)
- Serine biosynthesis, glycerate-3P => serine (M00020)
- GABA (gamma-Aminobutyrate) shunt (M00027)
- C10-C20 isoprenoid biosynthesis, bacteria (M00364)
- C10-C20 isoprenoid biosynthesis, archaea (M00365)
- Histidine biosynthesis, PRPP => histidine (M00026)
- Ornithine biosynthesis, glutamate => ornithine (M00028)
- Methionine degradation (M00035)
- De novo purine biosynthesis, PRPP + glutamine => IMP (M00048)
- Adenine ribonucleotide biosynthesis, IMP => ADP,ATP (M00049)
- Guanine ribonucleotide biosynthesis, IMP => GDP,GTP (M00050)
- Pyrimidine ribonucleotide biosynthesis, UMP => UDP/UTP,CDP/CTP (M00052)
- Ectoine biosynthesis, aspartate => ectoine (M00033)
- Deoxyribonucleotide biosynthesis, ADP/GDP/CDP/UDP => dATP/dGTP/dCTP/dUTP (M00053)
- beta-Oxidation, acyl-CoA synthesis (M00086)
- GABA biosynthesis, eukaryotes, putrescine => GABA (M00135)
- Cysteine biosynthesis, homocysteine + serine => cysteine (M00338)
- NADH:quinone oxidoreductase, prokaryotes (M00144)
- Succinate dehydrogenase, prokaryotes (M00149)
- Citrate cycle, first carbon oxidation, oxaloacetate => 2-oxoglutarate (M00010)
- Citrate cycle, second carbon oxidation, 2-oxoglutarate => oxaloacetate (M00011)
- Glycolysis, core module involving three-carbon compounds (M00002)
- Gluconeogenesis, oxaloacetate => fructose-6P (M00003)
- Pentose phosphate pathway (Pentose phosphate cycle) (M00004)
- PRPP biosynthesis, ribose-5P => PRPP (M00005)
- Pentose phosphate pathway, oxidative phase, glucose-6P => ribulose-5P (M00006)
- Glycolysis (Embden-Meyerhof pathway), glucose => pyruvate (M00001)
- NAD biosynthesis, aspartate => quinolinate => NAD (M00115)
- Pentose phosphate pathway, non-oxidative phase, fructose-6P => ribose-5P (M00007)
- Citrate cycle (TCA cycle, Krebs cycle) (M00009)
- Proline biosynthesis, glutamate => proline (M00015)
- Lysine biosynthesis, succinyl-DAP pathway, aspartate => lysine (M00016)
- Threonine biosynthesis, aspartate => homoserine => threonine (M00018)
- Coenzyme A biosynthesis, pantothenate => CoA (M00120)
- Heme biosynthesis, plants and bacteria, glutamate => heme (M00121)
- Cobalamin biosynthesis, cobyrinate a,c-diamide => cobalamin (M00122)
- Biotin biosynthesis, pimeloyl-ACP/CoA => biotin (M00123)
- C5 isoprenoid biosynthesis, non-mevalonate pathway (M00096)
- Lycopene biosynthesis, geranylgeranyl-PP => lycopene (M00097)
- Assimilatory sulfate reduction, sulfate => H2S (M00176)
- Trans-cinnamate degradation, trans-cinnamate => acetyl-CoA (M00545)
- Cytochrome bc1 complex respiratory unit (M00151)
- Cytochrome c oxidase, prokaryotes (M00155)
- UDP-Glc biosynthesis, Glc => UDP-Glc (M00549)
- Glycine cleavage system (M00621)
- Galactose degradation, Leloir pathway, galactose => alpha-D-glucose-1P (M00632)
- UDP-Gal biosynthesis, Gal => UDP-Gal (M00554)
- Isoleucine biosynthesis, threonine => 2-oxobutanoate => isoleucine (M00570)
- F-type ATPase, prokaryotes and chloroplasts (M00157)
- Phosphate acetyltransferase-acetate kinase pathway, acetyl-CoA => acetate (M00579)
- Leucine biosynthesis, 2-oxoisovalerate => 2-oxoisocaproate (M00432)
- CAM (Crassulacean acid metabolism), dark (M00168)
- Pyruvate oxidation, pyruvate => acetyl-CoA (M00307)
- beta-Oxidation (M00087)
- Phosphatidylethanolamine (PE) biosynthesis, PA => PS => PE (M00093)
- Arginine biosynthesis, ornithine => arginine (M00844)
- Siroheme biosynthesis, glutamyl-tRNA => siroheme (M00846)
- dTDP-L-Rha biosynthesis, Glc-1P => dTDP-L-Rha (M00793)
- Kanosamine biosynthesis, glucose-6P => kanosamine (M00877)
- Lipoic acid biosynthesis, plants and bacteria, octanoyl-ACP => dihydrolipoyl-E2/H (M00881)
- Pyrimidine deoxyribonucleotide biosynthesis, UDP => dTTP (M00938)
- Proline degradation, proline => glutamate (M00970)
- Proline metabolism (M00972)
- Heme biosynthesis, bacteria, glutamyl-tRNA => coproporphyrin III => heme (M00926)
- UDP-GlcNAc biosynthesis, prokaryotes, Fru-6P => UDP-GlcNAc (M00909)
- Pyridoxal phosphate biosynthesis, R5P + glyceraldehyde-3P + glutamine => pyridoxal-P (M00916)
- Menaquinone biosynthesis, futalosine pathway (M00930)
- UDP-MurNAc biosynthesis, Fru-6P => UDP-MurNAc (M00995)
- Ornithine-ammonia cycle (M00978)
- GDP-Man biosynthesis, Fru-6P => GDP-Man (M01000)

[Related pathways]
- Glycolysis / Gluconeogenesis; Citrate cycle (TCA cycle); Pentose phosphate pathway; Pentose and glucuronate interconversions; Fructose and mannose metabolism; Galactose metabolism; Ascorbate and aldarate metabolism; Fatty acid biosynthesis; Fatty acid degradation; Ubiquinone and other terpenoid-quinone biosynthesis; Oxidative phosphorylation; Arginine biosynthesis; Purine metabolism; Pyrimidine metabolism; Alanine, aspartate and glutamate metabolism; Glycine, serine and threonine metabolism; Monobactam biosynthesis; Cysteine and methionine metabolism; Valine, leucine and isoleucine degradation; Valine, leucine and isoleucine biosynthesis; Lysine biosynthesis; Lysine degradation; Penicillin and cephalosporin biosynthesis; Arginine and proline metabolism; Carbapenem biosynthesis; Prodigiosin biosynthesis; Histidine metabolism; Tyrosine metabolism; Phenylalanine metabolism; Chlorocyclohexane and chlorobenzene degradation; Benzoate degradation; Fluorobenzoate degradation; Tryptophan metabolism; Phenylalanine, tyrosine and tryptophan biosynthesis; Novobiocin biosynthesis; Phenazine biosynthesis; beta-Alanine metabolism; Taurine and hypotaurine metabolism; Selenocompound metabolism; Cyanoamino acid metabolism; D-Amino acid metabolism; Glutathione metabolism; Starch and sucrose metabolism; Other glycan degradation; Other types of O-glycan biosynthesis; Mannose type O-glycan biosynthesis; Amino sugar and nucleotide sugar metabolism; Streptomycin biosynthesis; Polyketide sugar unit biosynthesis; Acarbose and validamycin biosynthesis; Lipopolysaccharide biosynthesis; O-Antigen nucleotide sugar biosynthesis; O-Antigen repeat unit biosynthesis; Exopolysaccharide biosynthesis; Peptidoglycan biosynthesis; Teichoic acid biosynthesis; Glycerolipid metabolism; Inositol phosphate metabolism; Glycerophospholipid metabolism; alpha-Linolenic acid metabolism; Sphingolipid metabolism; Pyruvate metabolism; Dioxin degradation; Xylene degradation; Toluene degradation; Chloroalkane and chloroalkene degradation; Naphthalene degradation; Aminobenzoate degradation; Glyoxylate and dicarboxylate metabolism; Propanoate metabolism; Styrene degradation; Butanoate metabolism; C5-Branched dibasic acid metabolism; One carbon pool by folate; Methane metabolism; Carbon fixation by Calvin cycle; Other carbon fixation pathways; Thiamine metabolism; Riboflavin metabolism; Vitamin B6 metabolism; Nicotinate and nicotinamide metabolism; Pantothenate and CoA biosynthesis; Biotin metabolism; Lipoic acid metabolism; Folate biosynthesis; Porphyrin metabolism; Terpenoid backbone biosynthesis; Carotenoid biosynthesis; Pinene, camphor and geraniol degradation; Sesquiterpenoid and triterpenoid biosynthesis; Nitrogen metabolism; Sulfur metabolism; Caprolactam degradation; Degradation of flavonoids; Steroid degradation; Biosynthesis of various antibiotics; Biosynthesis of various plant secondary metabolites; Biosynthesis of unsaturated fatty acids; Biosynthesis of siderophore group nonribosomal peptides; Biosynthesis of vancomycin group antibiotics; Biosynthesis of enediyne antibiotics
